Pathway: Metabolic pathways - Peteryoungia desertarenae (part 4 of 9)
KEGG pathway pdes01100
Organism: Peteryoungia desertarenae (Prokaryotes > Bacteria > Alphaproteobacteria > Peteryoungia)
Genes are placed on KEGG's reference pathway by orthology. The organism may not use every step.
Only part of this genome's gene assignments is listed here.

## Reductive citrate cycle (Arnon-Buchanan cycle) (module M00173, partly present)
(6) Fumarate <=> Succinate. Reaction R02164 (FE840_003355, FE840_003350, sdhC, sdhD), as in step 8 of module M00009.
(7) Succinate <=> Succinyl-CoA. Reaction R00405 (sucD, sucC), as in step 7 of module M00009.
(8) Succinyl-CoA <=> 2-Oxoglutarate. Reaction R01197.
(9) 2-Oxoglutarate <=> Isocitrate. Reaction R00267 (FE840_014730), as in step 3 of module M00009.
(10) Isocitrate <=> cis-Aconitate. Reaction R01900 (acnA), as in step 2 of module M00009.
(11) cis-Aconitate <=> Citrate. Reaction R01325 (acnA), as in step 2 of module M00009.
(12) Citrate <=> (3S)-Citryl-CoA. Reaction R01322.
(13) (3S)-Citryl-CoA <=> Oxaloacetate + Acetyl-CoA. Reaction R00354.

## KDO2-lipid A biosynthesis, Raetz pathway, LpxL-LpxM type (module M00060, partly present)
(1) UDP-N-acetyl-alpha-D-glucosamine <=> UDP-3-O-(3-hydroxytetradecanoyl)-N-acetylglucosamine. (3R)-3-Hydroxytetradecanoyl-[acyl-carrier protein] + UDP-N-acetyl-alpha-D-glucosamine <=> Acyl-carrier protein + UDP-3-O-(3-hydroxytetradecanoyl)-N-acetylglucosamine (R04567, EC 2.3.1.129). Catalysed by UDP-N-acetylglucosamine acyltransferase: lpxA (FE840_012870).
(2) UDP-3-O-(3-hydroxytetradecanoyl)-N-acetylglucosamine <=> UDP-3-O-(3-hydroxytetradecanoyl)-D-glucosamine. UDP-3-O-(3-hydroxytetradecanoyl)-N-acetylglucosamine + H2O <=> UDP-3-O-(3-hydroxytetradecanoyl)-D-glucosamine + Acetate (R04587, EC 3.5.1.108). Catalysed by UDP-3-O-[3-hydroxymyristoyl] N-acetylglucosamine deacetylase: FE840_015520.
(3) UDP-3-O-(3-hydroxytetradecanoyl)-D-glucosamine <=> UDP-2,3-bis(3-hydroxytetradecanoyl)glucosamine. UDP-3-O-(3-hydroxytetradecanoyl)-D-glucosamine + (3R)-3-Hydroxytetradecanoyl-[acyl-carrier protein] <=> UDP-2,3-bis(3-hydroxytetradecanoyl)glucosamine + Acyl-carrier protein (R04550, EC 2.3.1.191). Catalysed by UDP-3-O-[3-hydroxymyristoyl] glucosamine N-acyltransferase: lpxD (FE840_012860).
(4) UDP-2,3-bis(3-hydroxytetradecanoyl)glucosamine <=> Lipid X. UDP-2,3-bis(3-hydroxytetradecanoyl)glucosamine + H2O <=> UMP + Lipid X (R04549, EC 3.6.1.54). Catalysed by UDP-2,3-diacylglucosamine hydrolase: FE840_012875.
(5) UDP-2,3-bis(3-hydroxytetradecanoyl)glucosamine + Lipid X <=> Lipid A disaccharide. UDP-2,3-bis(3-hydroxytetradecanoyl)glucosamine + Lipid X <=> UDP + Lipid A disaccharide (R04606, EC 2.4.1.182). Catalysed by lipid-A-disaccharide synthase: lpxB (FE840_012880).
(6) Lipid A disaccharide <=> 2,3,2'3'-Tetrakis(3-hydroxytetradecanoyl)-D-glucosaminyl-1,6-beta-D-glucosamine 1,4'-bisphosphate. ATP + Lipid A disaccharide <=> ADP + 2,3,2'3'-Tetrakis(3-hydroxytetradecanoyl)-D-glucosaminyl-1,6-beta-D-glucosamine 1,4'-bisphosphate (R04657, EC 2.7.1.130). Catalysed by tetraacyldisaccharide 4'-kinase: FE840_008245.
(7) 2,3,2'3'-Tetrakis(3-hydroxytetradecanoyl)-D-glucosaminyl-1,6-beta-D-glucosamine 1,4'-bisphosphate <=> 3-Deoxy-D-manno-octulosonyl-lipid IV(A). 2,3,2'3'-Tetrakis(3-hydroxytetradecanoyl)-D-glucosaminyl-1,6-beta-D-glucosamine 1,4'-bisphosphate + CMP-3-deoxy-D-manno-octulosonate <=> 3-Deoxy-D-manno-octulosonyl-lipid IV(A) + CMP (R04658, EC 2.4.99.12). Catalysed by 3-deoxy-D-manno-octulosonic-acid transferase: waaA (FE840_008235).
(8) 3-Deoxy-D-manno-octulosonyl-lipid IV(A) <=> KDO2-lipid IVA. 3-Deoxy-D-manno-octulosonyl-lipid IV(A) + CMP-3-deoxy-D-manno-octulosonate <=> KDO2-lipid IVA + CMP (R05074, EC 2.4.99.13). Catalysed by 3-deoxy-D-manno-octulosonic-acid transferase: waaA.
(9) KDO2-lipid IVA <=> Lauroyl-KDO2-lipid IV(A). Dodecanoyl-[acyl-carrier protein] + KDO2-lipid IVA <=> Lauroyl-KDO2-lipid IV(A) + Acyl-carrier protein (R05146, EC 2.3.1.241). Catalysed by Kdo2-lipid IVA lauroyltransferase/acyltransferase: FE840_014200.
(10) Lauroyl-KDO2-lipid IV(A) <=> KDO2-lipid A. Reaction R05075.

## Cobalamin biosynthesis, cobyrinate a,c-diamide => cobalamin (module M00122, partly present)
(1) Cob(II)yrinate a,c diamide <=> Adenosyl cobyrinate a,c diamide. 2 ATP + 2 Cob(II)yrinate a,c diamide + [Reduced NADPH---hemoprotein reductase] <=> 2 Triphosphate + 2 Adenosyl cobyrinate a,c diamide + [Oxidized NADPH---hemoprotein reductase] (R12184, EC 2.5.1.17). Catalysed by cob(I)alamin adenosyltransferase: FE840_002810; cob(I)alamin adenosyltransferase: cobO (FE840_014320).
(2) Adenosyl cobyrinate a,c diamide <=> Adenosyl cobyrinate hexaamide. Adenosyl cobyrinate a,c diamide + 4 L-Glutamine + 4 ATP + 4 H2O <=> Adenosyl cobyrinate hexaamide + 4 L-Glutamate + 4 Orthophosphate + 4 ADP (R05225, EC 6.3.5.10). Catalysed by adenosylcobyric acid synthase: FE840_013640.
(3) Adenosyl cobyrinate hexaamide <=> Adenosyl cobinamide. ATP + Adenosyl cobyrinate hexaamide + (R)-1-Aminopropan-2-ol <=> ADP + Orthophosphate + Adenosyl cobinamide (R07302, EC 6.3.1.10). Catalysed by adenosylcobinamide-phosphate synthase: FE840_014240.
(4) Adenosyl cobinamide <=> Adenosyl cobinamide phosphate. Adenosyl cobinamide + ATP <=> Adenosyl cobinamide phosphate + ADP (R05221, EC 2.7.1.156). Catalysed by adenosylcobinamide kinase / adenosylcobinamide-phosphate guanylyltransferase: cobU (FE840_014335). Alternatively: Adenosyl cobinamide + GTP <=> Adenosyl cobinamide phosphate + GDP (R06558, EC 2.7.1.156). Catalysed by adenosylcobinamide kinase / adenosylcobinamide-phosphate guanylyltransferase: cobU.
- Alternative to steps 3-4: Adenosyl cobyrinate hexaamide <=> Adenosyl cobinamide phosphate. Adenosyl cobyrinate hexaamide + D-1-Aminopropan-2-ol O-phosphate + ATP <=> Adenosyl cobinamide phosphate + ADP + Orthophosphate (R06529, EC 6.3.1.10). Catalysed by adenosylcobinamide-phosphate synthase: FE840_014240.
(5) Adenosyl cobinamide phosphate <=> Adenosine-GDP-cobinamide. Adenosyl cobinamide phosphate + GTP <=> Adenosine-GDP-cobinamide + Diphosphate (R05222, EC 2.7.7.62). Catalysed by adenosylcobinamide kinase / adenosylcobinamide-phosphate guanylyltransferase: cobU.
(6) New starting compound: Dimethylbenzimidazole <=> N1-(5-Phospho-alpha-D-ribosyl)-5,6-dimethylbenzimidazole. Nicotinate D-ribonucleotide + Dimethylbenzimidazole <=> Nicotinate + N1-(5-Phospho-alpha-D-ribosyl)-5,6-dimethylbenzimidazole + H+ (R04148, EC 2.4.2.21). Catalysed by nicotinate-nucleotide--dimethylbenzimidazole phosphoribosyltransferase: cobT (FE840_015090).
(7) N1-(5-Phospho-alpha-D-ribosyl)-5,6-dimethylbenzimidazole <=> alpha-Ribazole. Reaction R04594.
(8) Adenosine-GDP-cobinamide + alpha-Ribazole <=> Cobamide coenzyme. Cobamide coenzyme + GMP <=> Adenosine-GDP-cobinamide + alpha-Ribazole (R05223, EC 2.7.8.26). Catalysed by adenosylcobinamide-GDP ribazoletransferase: FE840_015095.

## Cobalamin biosynthesis, aerobic, uroporphyrinogen III => precorrin 2 => cobyrinate a,c-diamide (module M00925, partly present)
(1) Uroporphyrinogen III <=> Precorrin 2. Reaction R03194 (cobA, FE840_020070), as in step 1 of module M00924.
(2) Precorrin 2 <=> Precorrin 3A. S-Adenosyl-L-methionine + Precorrin 2 <=> S-Adenosyl-L-homocysteine + Precorrin 3A + H+ (R03948, EC 2.1.1.130). Catalysed by precorrin-2/cobalt-factor-2 C20-methyltransferase: cobI.
(3) Precorrin 3A <=> Precorrin 3B. Reaction R05217.
(4) Precorrin 3B <=> Precorrin 4. S-Adenosyl-L-methionine + Precorrin 3B <=> S-Adenosyl-L-homocysteine + Precorrin 4 (R05180, EC 2.1.1.131). Catalysed by cobalt-precorrin 5A hydrolase / cobalt-factor III methyltransferase / precorrin-3B C17-methyltransferase: cobJ.
(5) Precorrin 4 <=> Precorrin 5. S-Adenosyl-L-methionine + Precorrin 4 <=> S-Adenosyl-L-homocysteine + Precorrin 5 (R05181, EC 2.1.1.133). Catalysed by precorrin-4/cobalt-precorrin-4 C11-methyltransferase: cobM.
(6) Precorrin 5 <=> Precorrin 6X. Reaction R05219.
(7) Precorrin 6X <=> Precorrin 6Y. Precorrin 6Y + NADP+ <=> Precorrin 6X + NADPH + H+ (R05150, EC 1.3.1.54). Catalysed by precorrin-6A/cobalt-precorrin-6A reductase: FE840_014265.
(8) Precorrin 6Y <=> Precorrin 8X. 2 S-Adenosyl-L-methionine + Precorrin 6Y <=> 2 S-Adenosyl-L-homocysteine + Precorrin 8X + CO2 (R05149, EC 2.1.1.132). Catalysed by precorrin-6B C5,15-methyltransferase / cobalt-precorrin-6B C5,C15-methyltransferase: cbiE.
(9) Precorrin 8X <=> Hydrogenobyrinate (R05177, EC 5.4.99.61). Catalysed by precorrin-8X/cobalt-precorrin-8 methylmutase: FE840_014300.
(10) Hydrogenobyrinate <=> Hydrogenobyrinate a,c diamide. Hydrogenobyrinate + 2 L-Glutamine + 2 ATP + 2 H2O <=> Hydrogenobyrinate a,c diamide + 2 Orthophosphate + 2 L-Glutamate + 2 ADP (R05224, EC 6.3.5.9). Catalysed by cobyrinic acid a,c-diamide synthase: FE840_014250.
(11) Hydrogenobyrinate a,c diamide <=> Cob(II)yrinate a,c diamide. Hydrogenobyrinate a,c diamide + Cobalt ion + ATP + H2O <=> Cob(II)yrinate a,c diamide + Orthophosphate + ADP + H+ (R05227, EC 6.6.1.2). Catalysed by cobaltochelatase CobN: cobN (FE840_014325); cobaltochelatase CobS: cobS (FE840_003000); cobaltochelatase CobT: cobT (FE840_002995).

## Riboflavin biosynthesis, plants and bacteria, GTP => riboflavin/FMN/FAD (module M00125, partly present)
(1) GTP <=> 2,5-Diamino-6-(5-phospho-D-ribosylamino)pyrimidin-4(3H)-one. GTP + 4 H2O <=> Formate + 2,5-Diamino-6-(5-phospho-D-ribosylamino)pyrimidin-4(3H)-one + 2 Orthophosphate (R00425, EC 3.5.4.25). Catalysed by GTP cyclohydrolase II: ribA (FE840_018620); 3,4-dihydroxy 2-butanone 4-phosphate synthase / GTP cyclohydrolase II: ribB (FE840_008820).
(2) 2,5-Diamino-6-(5-phospho-D-ribosylamino)pyrimidin-4(3H)-one <=> 5-Amino-6-(5'-phosphoribosylamino)uracil. 2,5-Diamino-6-(5-phospho-D-ribosylamino)pyrimidin-4(3H)-one + H2O <=> 5-Amino-6-(5'-phosphoribosylamino)uracil + Ammonia (R03459, EC 3.5.4.26). Catalysed by diaminohydroxyphosphoribosylaminopyrimidine deaminase / 5-amino-6-(5-phosphoribosylamino)uracil reductase: ribD (FE840_011165), FE840_018595.
(3) 5-Amino-6-(5'-phosphoribosylamino)uracil <=> 5-Amino-6-(5'-phospho-D-ribitylamino)uracil. 5-Amino-6-(5'-phospho-D-ribitylamino)uracil + NADP+ <=> 5-Amino-6-(5'-phosphoribosylamino)uracil + NADPH + H+ (R03458, EC 1.1.1.193). Catalysed by diaminohydroxyphosphoribosylaminopyrimidine deaminase / 5-amino-6-(5-phosphoribosylamino)uracil reductase: ribD, FE840_018595.
(4) 5-Amino-6-(5'-phospho-D-ribitylamino)uracil <=> 5-Amino-6-(1-D-ribitylamino)uracil. Reaction R07280.
(5) New starting compound: D-Ribulose 5-phosphate <=> L-3,4-Dihydroxybutan-2-one 4-phosphate. D-Ribulose 5-phosphate <=> L-3,4-Dihydroxybutan-2-one 4-phosphate + Formate (R07281, EC 4.1.99.12). Catalysed by 3,4-dihydroxy 2-butanone 4-phosphate synthase: ribB (FE840_007740); 3,4-dihydroxy 2-butanone 4-phosphate synthase / GTP cyclohydrolase II: ribB.
(6) 5-Amino-6-(1-D-ribitylamino)uracil + L-3,4-Dihydroxybutan-2-one 4-phosphate <=> 6,7-Dimethyl-8-(D-ribityl)lumazine. 5-Amino-6-(1-D-ribitylamino)uracil + L-3,4-Dihydroxybutan-2-one 4-phosphate <=> 6,7-Dimethyl-8-(D-ribityl)lumazine + 2 H2O + Orthophosphate (R04457, EC 2.5.1.78). Catalysed by 6,7-dimethyl-8-ribityllumazine synthase: FE840_011175.
(7) 6,7-Dimethyl-8-(D-ribityl)lumazine <=> Riboflavin. 2 6,7-Dimethyl-8-(D-ribityl)lumazine <=> Riboflavin + 5-Amino-6-(1-D-ribitylamino)uracil (R00066, EC 2.5.1.9). Catalysed by riboflavin synthase: FE840_000915.
(8) Riboflavin <=> FMN. ATP + Riboflavin <=> ADP + FMN (R00549, EC 2.7.1.26). Catalysed by riboflavin kinase / FMN adenylyltransferase: FE840_008160.
(9) FMN <=> FAD. ATP + FMN <=> Diphosphate + FAD (R00161, EC 2.7.7.2). Catalysed by riboflavin kinase / FMN adenylyltransferase: FE840_008160.

## Deoxyribonucleotide biosynthesis, ADP/GDP/CDP/UDP => dATP/dGTP/dCTP/dUTP (module M00053, partly present)
(1) ADP <=> dADP. dADP + Thioredoxin disulfide + H2O <=> Thioredoxin + ADP (R02017, EC 1.17.4.1). Catalysed by ribonucleoside-diphosphate reductase alpha chain: FE840_012240.
(2) dADP <=> dATP. ATP + dADP <=> ADP + dATP (R01137, EC 2.7.4.6). Catalysed by nucleoside-diphosphate kinase: ndk.
(3) New starting compound: GDP <=> dGDP. dGDP + Thioredoxin disulfide + H2O <=> GDP + Thioredoxin (R02019, EC 1.17.4.1). Catalysed by ribonucleoside-diphosphate reductase alpha chain: FE840_012240.
(4) dGDP <=> dGTP. ATP + dGDP <=> ADP + dGTP (R01857, EC 2.7.4.6). Catalysed by nucleoside-diphosphate kinase: ndk.
(5) New starting compound: CDP <=> dCDP. dCDP + Thioredoxin disulfide + H2O <=> Thioredoxin + CDP (R02024, EC 1.17.4.1). Catalysed by ribonucleoside-diphosphate reductase alpha chain: FE840_012240.
(6) dCDP <=> dCTP. ATP + dCDP <=> ADP + dCTP (R02326, EC 2.7.4.6). Catalysed by nucleoside-diphosphate kinase: ndk.
(7) New starting compound: UDP <=> dUDP. dUDP + Thioredoxin disulfide + H2O <=> Thioredoxin + UDP (R02018, EC 1.17.4.1). Catalysed by ribonucleoside-diphosphate reductase alpha chain: FE840_012240.
(8) dUDP <=> dUTP. ATP + dUDP <=> ADP + dUTP (R02331, EC 2.7.4.6). Catalysed by nucleoside-diphosphate kinase: ndk.

## Methionine biosynthesis, aspartate => homoserine => methionine (module M00017, partly present)
(1) L-Aspartate <=> 4-Phospho-L-aspartate. Reaction R00480 (FE840_002665), as in step 1 of module M00016.
(2) 4-Phospho-L-aspartate <=> L-Aspartate 4-semialdehyde. Reaction R02291 (FE840_004325), as in step 2 of module M00016.
(3) L-Aspartate 4-semialdehyde <=> L-Homoserine. Reaction R01773 (FE840_012650), as in step 3 of module M00018. Alternatively: Reaction R01775 (FE840_012650), as in step 3 of module M00018.
(4) L-Homoserine <=> O-Succinyl-L-homoserine. Succinyl-CoA + L-Homoserine <=> CoA + O-Succinyl-L-homoserine (R01777, EC 2.3.1.46). Catalysed by homoserine O-succinyltransferase/O-acetyltransferase: FE840_004025.
(5) O-Succinyl-L-homoserine <=> L-Cystathionine. Reaction R03260.
(6) From the product of step 3: L-Homoserine <=> O-Phospho-L-homoserine. Reaction R01771 (FE840_008980), as in step 4 of module M00018.
(7) O-Phospho-L-homoserine <=> L-Cystathionine. Reaction R13363.
(8) L-Cystathionine <=> L-Homocysteine. L-Cystathionine + H2O <=> L-Homocysteine + Ammonia + Pyruvate (R01286, EC 4.4.1.13). Catalysed by cysteine-S-conjugate beta-lyase: FE840_012735.
(9) L-Homocysteine <=> L-Methionine. 5-Methyltetrahydrofolate + L-Homocysteine <=> Tetrahydrofolate + L-Methionine (R00946, EC 2.1.1.13). Catalysed by 5-methyltetrahydrofolate--homocysteine methyltransferase: bmt (FE840_013660), FE840_013735, metH (FE840_015835).

## Pimeloyl-ACP biosynthesis, BioC-BioH pathway, malonyl-ACP => pimeloyl-ACP (module M00572, partly present)
(1) Malonyl-[acyl-carrier protein] <=> Malonyl-[acp] methyl ester. Reaction R09543.
(2) Malonyl-[acp] methyl ester <=> 3-Ketoglutaryl-[acp] methyl ester. Malonyl-[acp] methyl ester + Malonyl-[acyl-carrier protein] <=> 3-Ketoglutaryl-[acp] methyl ester + CO2 + Acyl-carrier protein (R10115, EC 2.3.1.179, 2.3.1.41). Catalysed by 3-oxoacyl-[acyl-carrier-protein] synthase I: fabB; 3-oxoacyl-[acyl-carrier-protein] synthase II: fabF, FE840_014210, FE840_014215.
(3) 3-Ketoglutaryl-[acp] methyl ester <=> 3-Hydroxyglutaryl-[acp] methyl ester. 3-Ketoglutaryl-[acp] methyl ester + NADPH + H+ <=> 3-Hydroxyglutaryl-[acp] methyl ester + NADP+ (R10116, EC 1.1.1.100). Catalysed by 3-oxoacyl-[acyl-carrier protein] reductase: FE840_010325, FE840_010405, fabG, FE840_014550, FE840_019070.
(4) 3-Hydroxyglutaryl-[acp] methyl ester <=> Enoylglutaryl-[acp] methyl ester. 3-Hydroxyglutaryl-[acp] methyl ester <=> Enoylglutaryl-[acp] methyl ester + H2O (R10117, EC 4.2.1.59). Catalysed by 3-hydroxyacyl-[acyl-carrier-protein] dehydratase: fabZ, FE840_014220.
(5) Enoylglutaryl-[acp] methyl ester <=> Glutaryl-[acp] methyl ester. Enoylglutaryl-[acp] methyl ester + NADPH + H+ <=> Glutaryl-[acp] methyl ester + NADP+ (R10118, EC 1.3.1.10). Catalysed by enoyl-[acyl-carrier protein] reductase I: fabI.
(6) Glutaryl-[acp] methyl ester <=> 3-Ketopimeloyl-[acp] methyl ester. Glutaryl-[acp] methyl ester + Malonyl-[acyl-carrier protein] <=> 3-Ketopimeloyl-[acp] methyl ester + CO2 + Acyl-carrier protein (R10119, EC 2.3.1.179, 2.3.1.41). Catalysed by 3-oxoacyl-[acyl-carrier-protein] synthase I: fabB; 3-oxoacyl-[acyl-carrier-protein] synthase II: fabF, FE840_014210, FE840_014215.
(7) 3-Ketopimeloyl-[acp] methyl ester <=> 3-Hydroxypimeloyl-[acp] methyl ester. 3-Ketopimeloyl-[acp] methyl ester + NADPH + H+ <=> 3-Hydroxypimeloyl-[acp] methyl ester + NADP+ (R10120, EC 1.1.1.100). Catalysed by 3-oxoacyl-[acyl-carrier protein] reductase: FE840_010325, FE840_010405, fabG, FE840_014550, FE840_019070.
(8) 3-Hydroxypimeloyl-[acp] methyl ester <=> Enoylpimeloyl-[acp] methyl ester. 3-Hydroxypimeloyl-[acp] methyl ester <=> Enoylpimeloyl-[acp] methyl ester + H2O (R10121, EC 4.2.1.59). Catalysed by 3-hydroxyacyl-[acyl-carrier-protein] dehydratase: fabZ, FE840_014220.
(9) Enoylpimeloyl-[acp] methyl ester <=> Pimeloyl-[acyl-carrier protein] methyl ester. Enoylpimeloyl-[acp] methyl ester + NADPH + H+ <=> Pimeloyl-[acyl-carrier protein] methyl ester + NADP+ (R10122, EC 1.3.1.10). Catalysed by enoyl-[acyl-carrier protein] reductase I: fabI.
(10) Pimeloyl-[acyl-carrier protein] methyl ester <=> Pimeloyl-[acyl-carrier protein]. Reaction R09725.

## De novo pyrimidine biosynthesis, glutamine (+ PRPP) => UMP (module M00051, partly present)
(1) L-Glutamine <=> Carbamoyl phosphate. 2 ATP + L-Glutamine + HCO3- + H2O <=> 2 ADP + Orthophosphate + L-Glutamate + Carbamoyl phosphate (R00575, EC 6.3.5.5). Catalysed by carbamoyl-phosphate synthase large subunit: carB (FE840_015995); carbamoyl-phosphate synthase small subunit: carA (FE840_015940).
(2) Carbamoyl phosphate <=> N-Carbamoyl-L-aspartate. Carbamoyl phosphate + L-Aspartate <=> Orthophosphate + N-Carbamoyl-L-aspartate (R01397, EC 2.1.3.2). Catalysed by aspartate carbamoyltransferase catalytic subunit: FE840_011655.
(3) N-Carbamoyl-L-aspartate <=> (S)-Dihydroorotate. (S)-Dihydroorotate + H2O <=> N-Carbamoyl-L-aspartate (R01993, EC 3.5.2.3). Catalysed by dihydroorotase: pyrC (FE840_006715), FE840_011650.
(4) (S)-Dihydroorotate <=> Orotate. (S)-Dihydroorotate + Quinone <=> Orotate + Hydroquinone (R01868, EC 1.3.5.2). Catalysed by dihydroorotate dehydrogenase: FE840_006910.
(5) Orotate + 5-Phospho-alpha-D-ribose 1-diphosphate <=> Orotidine 5'-phosphate. Orotidine 5'-phosphate + Diphosphate <=> Orotate + 5-Phospho-alpha-D-ribose 1-diphosphate (R01870, EC 2.4.2.10). Catalysed by orotate phosphoribosyltransferase: FE840_006725.
(6) Orotidine 5'-phosphate <=> UMP. Orotidine 5'-phosphate <=> UMP + CO2 (R00965, EC 4.1.1.23). Catalysed by orotidine-5'-phosphate decarboxylase: pyrF (FE840_006140).

## Pyrimidine deoxyribonucleotide biosynthesis, UDP => dTTP (module M00938, partly present)
(1) UDP <=> dUDP. Reaction R02018 (FE840_012240), as in step 7 of module M00053.
(2) dUDP <=> dUTP. Reaction R02331 (ndk), as in step 8 of module M00053.
(3) dUTP <=> dUMP. dUTP + H2O <=> dUMP + Diphosphate (R02100, EC 3.6.1.23). Catalysed by dUTP diphosphatase: dut (FE840_006215).
(4) dUMP <=> dTMP. dUMP + 5,10-Methylenetetrahydrofolate <=> Dihydrofolate + dTMP (R02101, EC 2.1.1.45). Catalysed by thymidylate synthase: FE840_015320.
(5) dTMP <=> dTDP. ATP + dTMP <=> ADP + dTDP (R02094, EC 2.7.4.9). Catalysed by dTMP kinase: FE840_013545.
(6) dTDP <=> dTTP. ATP + dTDP <=> ADP + dTTP (R02093, EC 2.7.4.6). Catalysed by nucleoside-diphosphate kinase: ndk.

## Formaldehyde assimilation, serine pathway (module M00346, partly present)
(1) Glycine <=> L-Serine. Reaction R00945 (FE840_011155), as in step 4 of module M00975.
(2) L-Serine <=> Hydroxypyruvate. Reaction R00588.
(3) Hydroxypyruvate <=> D-Glycerate. D-Glycerate + NAD+ <=> Hydroxypyruvate + NADH + H+ (R01388, EC 1.1.1.26, 1.1.1.29, 1.1.1.81). Catalysed by glyoxylate reductase: FE840_005380; glycerate dehydrogenase: FE840_001835; glyoxylate/hydroxypyruvate reductase: FE840_005590.
(4) D-Glycerate <=> 2-Phospho-D-glycerate. D-Glycerate + ATP <=> 2-Phospho-D-glycerate + ADP (R08572, EC 2.7.1.165). Catalysed by glycerate 2-kinase: FE840_010525; glycerate 2-kinase: FE840_019740, FE840_020165.
(5) 2-Phospho-D-glycerate <=> Phosphoenolpyruvate. Reaction R00658 (eno), as in step 9 of module M00001.
(6) Phosphoenolpyruvate <=> Oxaloacetate. Reaction R00345.
(7) Oxaloacetate <=> (S)-Malate. Reaction R00342 (mdh), as in step 10 of module M00009.
(8) (S)-Malate <=> L-Malyl-CoA. Reaction R01256.
(9) L-Malyl-CoA <=> Glyoxylate. Reaction R00473.
(10) Glyoxylate <=> Glycine. Reaction R00588.

## Pyridoxal phosphate biosynthesis, erythrose-4P => pyridoxal-P (module M00124, partly present)
(1) D-Erythrose 4-phosphate <=> 4-Phospho-D-erythronate. Reaction R01825.
(2) 4-Phospho-D-erythronate <=> 2-Oxo-3-hydroxy-4-phosphobutanoate. Reaction R04210.
(3) 2-Oxo-3-hydroxy-4-phosphobutanoate <=> O-Phospho-4-hydroxy-L-threonine. O-Phospho-4-hydroxy-L-threonine + 2-Oxoglutarate <=> 2-Oxo-3-hydroxy-4-phosphobutanoate + L-Glutamate (R05085, EC 2.6.1.52). Catalysed by phosphoserine aminotransferase: FE840_017260.
(4) O-Phospho-4-hydroxy-L-threonine <=> 2-Amino-3-oxo-4-phosphonooxybutyrate. O-Phospho-4-hydroxy-L-threonine + NAD+ <=> 2-Amino-3-oxo-4-phosphonooxybutyrate + NADH + H+ (R05681, EC 1.1.1.262). Catalysed by 4-hydroxythreonine-4-phosphate dehydrogenase: pdxA (FE840_010895).
(5) 2-Amino-3-oxo-4-phosphonooxybutyrate <=> 3-Amino-2-oxopropyl phosphate. 2-Amino-3-oxo-4-phosphonooxybutyrate <=> 3-Amino-2-oxopropyl phosphate + CO2 (R07406, EC 1.1.1.262). Catalysed by 4-hydroxythreonine-4-phosphate dehydrogenase: pdxA.
(6) 3-Amino-2-oxopropyl phosphate <=> Pyridoxine phosphate. 3-Amino-2-oxopropyl phosphate + 1-Deoxy-D-xylulose 5-phosphate <=> Pyridoxine phosphate + Orthophosphate + 2 H2O (R05838, EC 2.6.99.2). Catalysed by pyridoxine 5-phosphate synthase: FE840_015235.
(7) Pyridoxine phosphate <=> Pyridoxal phosphate. Pyridoxine phosphate + Oxygen <=> Hydrogen peroxide + Pyridoxal phosphate (R00278, EC 1.4.3.5). Catalysed by pyridoxamine 5'-phosphate oxidase: pdxH (FE840_008860).

## Trehalose biosynthesis, D-glucose-1P => trehalose (module M00565, partly present)
(1) D-Glucose 1-phosphate <=> ADP-glucose. Reaction R00948 (glgC), as in step 3 of module M00854.
(2) ADP-glucose <=> Amylose. Reaction R02421 (glgA), as in step 4 of module M00854.
(3) Amylose <=> Starch. Reaction R02110 (glgB), as in step 5 of module M00854.
(4) Starch <=> Maltodextrin. Starch + n H2O <=> (n+1) Maltodextrin (R11261, EC 3.2.1.68). Catalysed by isoamylase: glgX (FE840_000940).
(5) Maltodextrin <=> 1-alpha-D-[(1->4)-alpha-D-Glucosyl](n-1)-alpha-D-glucopyranoside. Reaction R01824.
(6) 1-alpha-D-[(1->4)-alpha-D-Glucosyl](n-1)-alpha-D-glucopyranoside <=> alpha,alpha-Trehalose. 1-alpha-D-[(1->4)-alpha-D-Glucosyl](n-1)-alpha-D-glucopyranoside + H2O <=> alpha,alpha-Trehalose + Maltodextrin (R11256, EC 3.2.1.141). Catalysed by maltooligosyltrehalose trehalohydrolase: treZ (FE840_007110).

## Thiamine biosynthesis, prokaryotes, AIR (+ DXP/glycine) => TMP/TPP (module M00895, partly present)
(1) Sulfur-carrier protein <=> Adenylyl-[sulfur-carrier protein]. Reaction R07459.
(2) Adenylyl-[sulfur-carrier protein] <=> Thiocarboxy-[sulfur-carrier protein]. Reaction R07461.
(3) New starting compound: Glycine <=> Iminoglycine. Glycine + Oxygen <=> Iminoglycine + Hydrogen peroxide (R07463, EC 1.4.3.19). Catalysed by glycine oxidase: FE840_001305, thiO (FE840_004190).
(4) 1-Deoxy-D-xylulose 5-phosphate + Iminoglycine + Thiocarboxy-[sulfur-carrier protein] <=> 2-[(2R,5Z)-2-Carboxy-4-methylthiazol-5(2H)-ylidene]ethyl phosphate. 1-Deoxy-D-xylulose 5-phosphate + Iminoglycine + Thiocarboxy-[sulfur-carrier protein] <=> 2-[(2R,5Z)-2-Carboxy-4-methylthiazol-5(2H)-ylidene]ethyl phosphate + Sulfur-carrier protein + 2 H2O (R10247, EC 2.8.1.10). Catalysed by thiazole synthase: FE840_004200.
(5) 2-[(2R,5Z)-2-Carboxy-4-methylthiazol-5(2H)-ylidene]ethyl phosphate <=> 2-(2-Carboxy-4-methylthiazol-5-yl)ethyl phosphate. Reaction R09977.
(6) New starting compound: Aminoimidazole ribotide <=> 4-Amino-2-methyl-5-(phosphooxymethyl)pyrimidine. Aminoimidazole ribotide + S-Adenosyl-L-methionine <=> 4-Amino-2-methyl-5-(phosphooxymethyl)pyrimidine + 5'-Deoxyadenosine + L-Methionine + Formate + CO (R03472, EC 4.1.99.17). Catalysed by phosphomethylpyrimidine synthase: thiC (FE840_004185).
(7) 4-Amino-2-methyl-5-(phosphooxymethyl)pyrimidine <=> 4-Amino-5-hydroxymethyl-2-methylpyrimidine diphosphate. ATP + 4-Amino-2-methyl-5-(phosphooxymethyl)pyrimidine <=> ADP + 4-Amino-5-hydroxymethyl-2-methylpyrimidine diphosphate (R04509, EC 2.7.4.7). Catalysed by hydroxymethylpyrimidine/phosphomethylpyrimidine kinase: thiD (FE840_006235).
(8) 4-Amino-5-hydroxymethyl-2-methylpyrimidine diphosphate + 2-(2-Carboxy-4-methylthiazol-5-yl)ethyl phosphate <=> Thiamin monophosphate. 4-Amino-5-hydroxymethyl-2-methylpyrimidine diphosphate + 2-(2-Carboxy-4-methylthiazol-5-yl)ethyl phosphate <=> Thiamin monophosphate + Diphosphate + CO2 (R10712, EC 2.5.1.3). Catalysed by thiamine-phosphate pyrophosphorylase: FE840_000075, FE840_004205.
(9) Thiamin monophosphate <=> Thiamin diphosphate. Reaction R00617.

## Methylcitrate cycle (module M00982, partly present)
(1) Oxaloacetate + Propanoyl-CoA <=> 2-Methylcitrate. Reaction R00931.
(2) 2-Methylcitrate <=> 2-Methyl-trans-aconitate. Reaction R11263.
(3) 2-Methyl-trans-aconitate <=> (Z)-But-2-ene-1,2,3-tricarboxylate. Reaction R11264.
(4) (Z)-But-2-ene-1,2,3-tricarboxylate <=> (2S,3R)-3-Hydroxybutane-1,2,3-tricarboxylate. (2S,3R)-3-Hydroxybutane-1,2,3-tricarboxylate <=> (Z)-But-2-ene-1,2,3-tricarboxylate + H2O (R04425, EC 4.2.1.99). Catalysed by aconitate hydratase A / 2-methylisocitrate dehydratase: acnA.
(5) (2S,3R)-3-Hydroxybutane-1,2,3-tricarboxylate <=> Succinate. (2S,3R)-3-Hydroxybutane-1,2,3-tricarboxylate <=> Pyruvate + Succinate (R00409, EC 4.1.3.30). Catalysed by isocitrate/methylisocitrate lyase: aceA.
(6) Succinate <=> Fumarate. Reaction R02164 (FE840_003355, FE840_003350, sdhC, sdhD), as in step 8 of module M00009.
(7) Fumarate <=> (S)-Malate. Reaction R01082 (FE840_014965, fumC), as in step 9 of module M00009.
(8) (S)-Malate <=> Oxaloacetate. Reaction R00342 (mdh), as in step 10 of module M00009.

## Glucuronate degradation, glucuronate => pyruvate + glyceraldehyde-3P (module M00061, partly present)
(1) D-Glucuronate <=> D-Fructuronate. Reaction R01482.
(2) D-Fructuronate <=> D-Mannonate. D-Mannonate + NAD+ <=> D-Fructuronate + NADH + H+ (R02454, EC 1.1.1.57). Catalysed by fructuronate reductase: FE840_017625.
(3) D-Mannonate <=> 2-Dehydro-3-deoxy-D-gluconate. D-Mannonate <=> 2-Dehydro-3-deoxy-D-gluconate + H2O (R05606, EC 4.2.1.8). Catalysed by mannonate dehydratase: uxuA (FE840_017630).
(4) 2-Dehydro-3-deoxy-D-gluconate <=> 2-Dehydro-3-deoxy-6-phospho-D-gluconate. ATP + 2-Dehydro-3-deoxy-D-gluconate <=> ADP + 2-Dehydro-3-deoxy-6-phospho-D-gluconate (R01541, EC 2.7.1.45). Catalysed by 2-dehydro-3-deoxygluconokinase: FE840_018095.
(5) 2-Dehydro-3-deoxy-6-phospho-D-gluconate <=> Pyruvate + D-Glyceraldehyde 3-phosphate. Reaction R05605 (FE840_000570), as in step 4 of module M00008.

## Purine degradation, xanthine => urea (module M00546, partly present)
(1) Xanthine <=> Urate. Reaction R02103 (xdhA, xdhB), as in step 7 of module M00958.
(2) Urate <=> 5-Hydroxyisourate. Reaction R02106 or R09514.
(3) 5-Hydroxyisourate <=> 5-Hydroxy-2-oxo-4-ureido-2,5-dihydro-1H-imidazole-5-carboxylate. 5-Hydroxyisourate + H2O <=> 5-Hydroxy-2-oxo-4-ureido-2,5-dihydro-1H-imidazole-5-carboxylate (R06601, EC 3.5.2.17). Catalysed by 5-hydroxyisourate hydrolase: uraH (FE840_001250).
(4) 5-Hydroxy-2-oxo-4-ureido-2,5-dihydro-1H-imidazole-5-carboxylate <=> (S)-Allantoin. Reaction R06604.
(5) (S)-Allantoin <=> Allantoate. (S)-Allantoin + H2O <=> Allantoate (R02425, EC 3.5.2.5). Catalysed by allantoinase: puuE (FE840_001295).
(6) Allantoate <=> Urea. Allantoate + H2O <=> (S)-Ureidoglycolate + Urea (R02422, EC 3.5.3.4). Catalysed by allantoicase: alc (FE840_001280).

## GDP-D-Rha4N biosynthesis, Fru-6P => GDP-D-Rha4N (module M01006, partly present)
(1) D-Fructose 6-phosphate <=> D-Mannose 6-phosphate. Reaction R00772.
(2) D-Mannose 6-phosphate <=> D-Mannose 1-phosphate (R01818, EC 5.4.2.8). Catalysed by phosphomannomutase: FE840_005160.
(3) D-Mannose 1-phosphate <=> GDP-mannose. GTP + D-Mannose 1-phosphate <=> Diphosphate + GDP-mannose (R00885, EC 2.7.7.13). Catalysed by mannose-1-phosphate guanylyltransferase: FE840_000365, FE840_018705.
(4) GDP-mannose <=> GDP-4-dehydro-6-deoxy-D-mannose. Reaction R00888 (FE840_018910), as in step 1 of module M01018.
(5) GDP-4-dehydro-6-deoxy-D-mannose <=> GDP-4-amino-4,6-dideoxy-alpha-D-mannose. GDP-4-amino-4,6-dideoxy-alpha-D-mannose + 2-Oxoglutarate <=> GDP-4-dehydro-6-deoxy-D-mannose + L-Glutamate (R10460, EC 2.6.1.102). Catalysed by perosamine synthetase: FE840_019215.

## GABA (gamma-Aminobutyrate) shunt (module M00027, partly present)
(1) L-Glutamate <=> 4-Aminobutanoate. Reaction R00261.
(2) 4-Aminobutanoate <=> Succinate semialdehyde. 4-Aminobutanoate + 2-Oxoglutarate <=> Succinate semialdehyde + L-Glutamate (R01648, EC 2.6.1.19). Catalysed by 4-aminobutyrate aminotransferase: FE840_001100.
(3) Succinate semialdehyde <=> Succinate. Succinate semialdehyde + NAD+ + H2O <=> Succinate + NADH + H+ (R00713, EC 1.2.1.16). Catalysed by succinate-semialdehyde dehydrogenase / glutarate-semialdehyde dehydrogenase: FE840_001095. Alternatively: Succinate semialdehyde + NADP+ + H2O <=> Succinate + NADPH + H+ (R00714, EC 1.2.1.16, 1.2.1.79). Catalysed by succinate-semialdehyde dehydrogenase / glutarate-semialdehyde dehydrogenase: FE840_001095.

## Methionine degradation (module M00035, partly present)
(1) L-Methionine <=> S-Adenosyl-L-methionine. Orthophosphate + Diphosphate + S-Adenosyl-L-methionine <=> ATP + L-Methionine + H2O (R00177, EC 2.5.1.6). Catalysed by S-adenosylmethionine synthetase: FE840_006480.
(2) S-Adenosyl-L-methionine <=> S-Adenosyl-L-homocysteine. S-Adenosyl-L-methionine + DNA cytosine <=> S-Adenosyl-L-homocysteine + 5-Methylcytosine in DNA (R04858, EC 2.1.1.37). Catalysed by DNA (cytosine-5)-methyltransferase 1: FE840_000650, FE840_009765.
(3) S-Adenosyl-L-homocysteine <=> L-Homocysteine. S-Adenosyl-L-homocysteine + H2O <=> Adenosine + L-Homocysteine (R00192, EC 3.13.2.1). Catalysed by adenosylhomocysteinase: FE840_004595.
(4) L-Serine + L-Homocysteine <=> L-Cystathionine. Reaction R01290.

## CMP-KDO biosynthesis, ribulose-5P => CMP-KDO (module M00063, partly present)
(1) D-Ribulose 5-phosphate <=> D-Arabinose 5-phosphate. D-Arabinose 5-phosphate <=> D-Ribulose 5-phosphate (R01530, EC 5.3.1.13). Catalysed by arabinose-5-phosphate isomerase: FE840_000245.
(2) D-Arabinose 5-phosphate <=> 3-Deoxy-D-manno-octulosonate 8-phosphate. 3-Deoxy-D-manno-octulosonate 8-phosphate + Orthophosphate <=> Phosphoenolpyruvate + D-Arabinose 5-phosphate + H2O (R03254, EC 2.5.1.55). Catalysed by 2-dehydro-3-deoxyphosphooctonate aldolase (KDO 8-P synthase): kdsA (FE840_013075).
(3) 3-Deoxy-D-manno-octulosonate 8-phosphate <=> 3-Deoxy-D-manno-octulosonate. Reaction R03350.
(4) 3-Deoxy-D-manno-octulosonate <=> CMP-3-deoxy-D-manno-octulosonate. CTP + 3-Deoxy-D-manno-octulosonate <=> Diphosphate + CMP-3-deoxy-D-manno-octulosonate (R03351, EC 2.7.7.38). Catalysed by 3-deoxy-manno-octulosonate cytidylyltransferase (CMP-KDO synthetase): FE840_005355.
